Organism: Escherichia coli
Category: Metabolic

## Description
Phospholipids are membrane components in E. coli. The major phospholipids of E. coli are phosphatidylethanolamine, phosphatidylglycerol and cardiolipin. All phospholipids contain sn-glycerol-3-phosphate esterified with fatty acids at the sn-1 and sn-2 positions. The reaction starts from a glycerone phosphate (dihydroxyacetone phosphate) produced in glycolysis. The glycerone phosphate is transformed to a sn-glycerol 3-phosphate (glycerol 3 phosphate) by NADPH driven glycerol-3-phosphate dehydrogenase. Sn-glycerol 3-phosphate is transformed to a 1-acyl-sn-glycerol 3-phosphate(1-oleyl-2-lyso-phosphatidate , 1-palmitoylglycerol 3-phosphate , 1-stearoyl-sn-glycerol 3-phosphate). This can be achieve by a sn-glycerol-3-phosphate 1-0-acyltransferase that interacts either with a long-chain acyl-CoA or with an acyl-[acp]. The 1-acyl-sn-glycerol 3-phosphate is transformed into a 1,2-diacyl-sn-glycerol 3-phosphate through a 1-acylglycerol-3-phosphate O-acyltransferase. This compound is then converted into a CPD-diacylglycerol through a CTP (phosphatidate cytididyltransferase. CPD-diacylglycerol can be transformed either to a L-1-phosphatidylserine or a L-1-phosphatidylglycerol-phosphate through a phosphatidylserine synthase or a phosphatidylglycerophosphate synthase respectively. The L-1-phosphatidylserine transforms into L-1-phosphatidylethanolamine through a phosphatidylserine decarboxylase, o the other hand L-1-phosphatidylglycerol-phosphate gets transformed into a L-1-phosphatidyl-glycerol through a phosphatidylglycerophosphatase. These 2 products combines produce a cardiolipin and a ethanolamine. The L-1 phosphatidyl-glycerol can also interact with cardiolipin synthase resulting in a glycerol and a cardiolipin.

## References
PMID 26443744

Pathway: Phospholipid Biosynthesis CL(14:1(9Z)/15:1(9Z)/15:1(11Z)/18:0) (PW760168)